superpathway of chorismate metabolism in Carboxydothermus hydrogenoformans
Subsystem of 129958.0 (lanl/friendlyNets), a genome-scale metabolic model of Carboxydothermus hydrogenoformans. It holds 4 reactions and 2 genes.
The model file names no subsystems; reactions are grouped by the subsystem or pathway that their identifiers have in BiGG, VMH, KEGG or MetaCyc, so a group may be only a fragment of its pathway.

- H2O + GTP => Formate + H+ + 7,8-Dihydroneopterin 3'-triphosphate in the cytosol. GTP 7,8-8,9-dihydrolase (EC 3.5.4.16), encoded by ABB16090.1.
- 1-4-Dihydroxy-2-naphthoate + Farnesylfarnesylgeraniol => CO2 + PPi + 2-Demethylmenaquinol 8 in the cytosol. 1,4-dihydroxy-2-naphthoate octaprenyltransferase (EC 2.5.1.74), no gene assigned.
- 2-Demethylmenaquinol 8 + S-Adenosyl-L-methionine <=> S-Adenosyl-homocysteine + H+ + Menaquinol 8 in the cytosol. S-adenosylmethione:2-demthylmenaquinole methyltransferase (menaquinone 8) (EC 2.1.1.163), encoded by ABB14993.1.
- S-Adenosyl-L-methionine + 2-Octaprenyl-3-methyl-5-hydroxy-6-methoxy-1,4-benzoquinone => S-Adenosyl-homocysteine + H+ + Ubiquinol-8 in the cytosol. 5-demethylubiquinone-8 methyltransferase (EC 2.1.1.64), no gene assigned.

Genes: ABB16090.1, ABB14993.1